blankName (saracardoso/Metabolic_Models): Transport reactions (part 18 of 22)
Organism: Homo sapiens
4034 reactions and 586 genes.

- core 8 [Golgi apparatus] -> core 8 [extracellular]. Core8 (Mucin O-Glycan) Export, no gene assigned. PMID 25901891. Closed in the default model.
- disialyl-T antigen [Golgi apparatus] -> disialyl-T antigen [extracellular]. Dst_Antigen (Mucin O-Glycan) Export, no gene assigned. PMID 25901891. Closed in the default model.
- de-Fuc form of PA6 (wo peptide linkage) [extracellular] -> de-Fuc form of PA6 (wo peptide linkage) [cytosol]. De-Fuc Form of Pa6 (W/O Peptide Linkage) Transport, Lysosome to Extracellular, no gene assigned. PMID 25901891. Closed in the default model.
- sialyl-Tn antigen [Golgi apparatus] -> sialyl-Tn antigen [extracellular]. Stn_Antigen (Mucin O-Glycan) Export, no gene assigned. PMID 25901891.
- F1alpha [extracellular] <-> F1alpha [lysosome]. Transport of F1Alpha, Lysosomal (EC 6.2.1.2), no gene assigned.
- F1alpha [extracellular] -> F1alpha [Golgi apparatus]. Transport of F1Alpha, Golgi Apparatus, no gene assigned. Closed in the default model.
- F1alpha [Golgi apparatus] -> F1alpha [lysosome]. MAR08259, no gene assigned. MetaNetX MNXR99085. Closed in the default model.
- glcnac-alpha-1,4-core 1 [Golgi apparatus] -> glcnac-alpha-1,4-core 1 [cytosol]. Transport of gncore  1, Golgi Apparatus, no gene assigned. Closed in the default model.
- glcnac-alpha-1,4-core 1 [cytosol] -> glcnac-alpha-1,4-core 1 [extracellular]. Extracellular Transport of gncore  1, no gene assigned. Closed in the default model.
- 4-hydroxyphenyllactate [cytosol] + H+ [cytosol] -> H+ [mitochondria] + 4-hydroxyphenyllactate [mitochondria]. Transport of 3-(4-Hydroxyphenyl)Lactate, Mitochondrial, no gene assigned. Closed in the default model.
- 3-hydroxyisobutyrate [mitochondria] -> 3-hydroxyisobutyrate [cytosol]. Transport of 3-Hydroxy-Isobutyrate, Mitochondrial, no gene assigned.
- 3-hydroxyisobutyrate [cytosol] <-> 3-hydroxyisobutyrate [extracellular]. Transport of 3-Hydroxy-2-Methylpropanoate, Diffusion (EC 3.1.1.4), no gene assigned.
- hydracrylate [cytosol] <-> hydracrylate [mitochondria]. Transport of 3-Hydroxypropionate, Mitochondrial, no gene assigned.
- N-acetyl-L-glutamate [cytosol] -> N-acetyl-L-glutamate [mitochondria]. Transport of N-Acetyl-L-Glutamate, Mitochondrial (EC 6.2.1.2), no gene assigned. Closed in the default model.
- homoserine [mitochondria] -> homoserine [cytosol]. Transport of L-Homoserine, Mitochondrial, no gene assigned. Closed in the default model.
- PGP-CL pool [mitochondria] -> PGP-CL pool [cytosol]. Transport of Phosphatidyl Glycerol Phosphate, Mitochondrial (EC 6.2.1.2), no gene assigned. Closed in the default model.
- O-methylhippurate [cytosol] -> O-methylhippurate [extracellular]. Transport of O-Methylhippurate, Extracellular, no gene assigned. PMID 4436409. Closed in the default model.
- prostaglandin E2 [endoplasmic reticulum] -> prostaglandin E2 [cytosol]. Transport of Prostaglandin E2, Endoplasmatic Reticulum (EC 6.2.1.2), no gene assigned. Rhea 50987, 50984. Closed in the default model.
- prostaglandin E2 [mitochondria] -> prostaglandin E2 [cytosol]. Transport of Prostaglandin E2, Mitochondrial, no gene assigned. Rhea 50987, 50984. Closed in the default model.
- lathosterol [cytosol] <-> lathosterol [endoplasmic reticulum]. Transport of 5Alpha-Cholest-7-En-3Beta-Ol, Endoplasmatic Reticulum, no gene assigned.
- PG-CL pool [mitochondria] <-> PG-CL pool [cytosol]. Transport of Phosphatidylglycerol, Endoplasmatic Reticulum, no gene assigned.
- PG-CL pool [extracellular] <-> PG-CL pool [cytosol]. Phosphatidylglycerol Transport (EC 3.1.3.18), no gene assigned. PMID 2164460, 6290284. MetaNetX MNXR102544.
- ATP [cytosol] + H2O [cytosol] + PG-CL pool [cytosol] -> ADP [cytosol] + H+ [cytosol] + Pi [cytosol] + PG-CL pool [extracellular]. Phosphatidylglycerol Transport by ABCa3, encoded by ABCA3. Closed in the default model.
- glycogenin G4G4 [cytosol] -> glycogenin G4G4 [extracellular]. Transport of Phosphorylase-Limit Dextrin, no gene assigned. Closed in the default model.
- 3alpha,7alpha-dihydroxy-5beta-cholestanate [cytosol] + ATP [cytosol] + H2O [cytosol] -> ADP [cytosol] + H+ [cytosol] + Pi [cytosol] + 3alpha,7alpha-dihydroxy-5beta-cholestanate [extracellular]. Transport of 3Alpha, 7Alpha-Dihydroxy-5Beta-Cholestanate, Active Transport, encoded by ABCB11 or ABCC3 or ABCC11. PMID 19498215. Closed in the default model.
- 3alpha,7alpha-dihydroxy-5beta-cholestanate [cytosol] + Na+ [cytosol] <-> Na+ [extracellular] + 3alpha,7alpha-dihydroxy-5beta-cholestanate [extracellular]. Transport of 3Alpha, 7Alpha-Dihydroxy-5Beta-Cholestanate, Sodium Symport, encoded by SLC10A1. PMID 19498215.
- 3alpha,7alpha,12alpha-trihydroxy-5beta-cholestanate [cytosol] + ATP [cytosol] + H2O [cytosol] -> ADP [cytosol] + H+ [cytosol] + Pi [cytosol] + 3alpha,7alpha,12alpha-trihydroxy-5beta-cholestanate [extracellular]. Transport of 3Alpha, 7Alpha, 12Alpha-Trihydroxy-5Beta-Cholestanoate, Active Transport, encoded by ABCB11 or ABCC3 or ABCC11. PMID 19498215. Closed in the default model.
- 3alpha,7alpha,12alpha-trihydroxy-5beta-cholestanate [cytosol] + Na+ [cytosol] <-> Na+ [extracellular] + 3alpha,7alpha,12alpha-trihydroxy-5beta-cholestanate [extracellular]. Transport of 3Alpha, 7Alpha, 12Alpha-Trihydroxy-5Beta-Cholestanoate, Sodium Symport, encoded by SLC10A1. PMID 19498215.
- 5beta-cholestane-3alpha,7alpha,26-triol [cytosol] + ATP [cytosol] + H2O [cytosol] -> ADP [cytosol] + H+ [cytosol] + Pi [cytosol] + 5beta-cholestane-3alpha,7alpha,26-triol [extracellular]. Transport of 5Beta-Cholestane-3Alpha, 7Alpha, 26-Triol, Active Transport, encoded by ABCB11 or ABCC3 or ABCC11. PMID 19498215. Closed in the default model.
- 5beta-cholestane-3alpha,7alpha,26-triol [cytosol] + Na+ [cytosol] -> Na+ [extracellular] + 5beta-cholestane-3alpha,7alpha,26-triol [extracellular]. Transport of 5Beta-Cholestane-3Alpha, 7Alpha, 26-Triol, Sodium Symport, encoded by SLC10A1. PMID 19498215. Closed in the default model.
- ATP [cytosol] + H2O [cytosol] + 7-Ketolithocholate [cytosol] -> ADP [cytosol] + H+ [cytosol] + Pi [cytosol] + 7-Ketolithocholate [extracellular]. Transport of 7-Ketolithocholate, Active Transport, encoded by ABCB11 or ABCC3 or ABCC11. PMID 19498215. Closed in the default model.
- Na+ [cytosol] + 7-Ketolithocholate [cytosol] <-> Na+ [extracellular] + 7-Ketolithocholate [extracellular]. Transport of 7-Ketolithocholate, Sodium Symport, encoded by SLC10A1. PMID 19498215.
- H+ [extracellular] + Glycylleucine [extracellular] -> H+ [cytosol] + Glycylleucine [cytosol]. Transport of Glycylleucine by the Apical Pept1 Amino Acid Transporters, encoded by SLC15A1. PMID 7858848, 14965252, 14977407, 10330047. MetaNetX MNXR100350. Closed in the default model.
- H2O + Glycylleucine -> glycine + leucine in the cytosol. Hydrolysis of Glycylleucine, encoded by DPEP1 or CNDP2. PMID 4074331, 964683. MetaNetX MNXR100349. Closed in the default model.
- H+ [extracellular] + phenylpyruvate [extracellular] <-> H+ [cytosol] + phenylpyruvate [cytosol]. Transport of Phenylpyruvate via Proton Symport, encoded by SLC16A7 or SLC16A3 or SLC16A1. PMID 4418160.
- H+ [mitochondria] + phenylpyruvate [mitochondria] <-> H+ [cytosol] + phenylpyruvate [cytosol]. Transport of Phenylpyruvate via Proton Symport, Mitochondrial, encoded by MPC1 and MPC2. PMID 22883228, 25748677.
- vanillylmandelate [cytosol] -> vanillylmandelate [extracellular]. Transport 3-Methoxy-4-Hydroxymandelate, Extracellular, no gene assigned. PMID 15317907.
- glyoxalate [cytosol] -> glyoxalate [extracellular]. Transport of Glyoxylate, Extracellular, no gene assigned. PMID 17055076, 23966945. MetaNetX MNXR100306.
- 2-methylbutyrylglycine [mitochondria] -> 2-methylbutyrylglycine [cytosol]. 2-Methylbutyrylglycine Transport, Mitochondrial, no gene assigned. Closed in the default model.
- 3-methylcrotonoylglycine [mitochondria] -> 3-methylcrotonoylglycine [cytosol]. 3-Methyl-Crotonyl-Glycine Transport, Mitochondrial, no gene assigned. Closed in the default model.
- isovalerylglycine [mitochondria] -> isovalerylglycine [cytosol]. Isovalerylglycine Transport, Mitochondrial, no gene assigned.
- N-Acetyl-Tyrosine [mitochondria] -> N-Acetyl-Tyrosine [cytosol]. Transport of N-Acetyl-Tyrosine into Cytosol, no gene assigned. PMID 7705801, 2507878, 11005799. Closed in the default model.
- N-Acetyl-Tyrosine [cytosol] -> N-Acetyl-Tyrosine [extracellular]. Secretion of N-Acetyl-Tyrosine, no gene assigned. PMID 7705801, 2507878, 11005799. Closed in the default model.
- Succinylacetone [cytosol] -> Succinylacetone [extracellular]. Transport of Succinylacetone, no gene assigned.
- N-Acetylvanilalanine [mitochondria] -> N-Acetylvanilalanine [cytosol]. Transport of Acetyl-Vanilalanine, no gene assigned. Closed in the default model.
- N-Acetylvanilalanine [cytosol] -> N-Acetylvanilalanine [extracellular]. Secretion of Acetyl-Vanilalanine, no gene assigned. Closed in the default model.
- Vanil-Lactate [cytosol] -> Vanil-Lactate [extracellular]. Secretion of Vanil-Lactate, no gene assigned. Closed in the default model.
- 2-Hydroxy-3-Methyl-Valerate [cytosol] -> 2-Hydroxy-3-Methyl-Valerate [extracellular]. Transport of 2-Hydroxy-3-Methyl-Valerate, no gene assigned. Closed in the default model.
- 2-Hydroxy-Isovalerate [cytosol] <-> 2-Hydroxy-Isovalerate [extracellular]. Transport of 2-Hydroxy-Isovalerate, no gene assigned.
- 2-Methyl-3-Hydroxy-Butyrate [mitochondria] -> 2-Methyl-3-Hydroxy-Butyrate [cytosol]. Transport of 2-Methyl-3-Hydroxy-Butyrate, Mitochondrial, no gene assigned. Closed in the default model.
- 2-Methyl-3-Hydroxy-Butyrate [cytosol] -> 2-Methyl-3-Hydroxy-Butyrate [extracellular]. Transport of 2-Methyl-3-Hydroxy-Butyrate, Extracellular, no gene assigned. Closed in the default model.
- 2-Methyl-3-Oxo-Valerate [mitochondria] -> 2-Methyl-3-Oxo-Valerate [cytosol]. Transport of 2-Methyl-3-Oxo-Valerate, Mitochondrial, no gene assigned. Closed in the default model.
- 2-Methyl-3-Hydroxy-Valerate [cytosol] -> 2-Methyl-3-Hydroxy-Valerate [extracellular]. Transport of 2-Methyl-3-Hydroxy-Valerate, no gene assigned. Closed in the default model.
- 3-Hydroxy-3-Methyl-Glutarate [cytosol] -> 3-Hydroxy-3-Methyl-Glutarate [extracellular]. Transport of 3-Hydroxy-3-Methyl-Glutarate, no gene assigned.
- 3-Methyl-Glutaconate [mitochondria] -> 3-Methyl-Glutaconate [cytosol]. Transport of 3-Methyl-Glutaconate, Mitochondrial, no gene assigned. Closed in the default model.
- 3-Methyl-Glutaconate [cytosol] -> 3-Methyl-Glutaconate [extracellular]. Transport of 3-Methyl-Glutaconate, Extracellular, no gene assigned. Closed in the default model.
- 3-Methyl-Glutarate [cytosol] -> 3-Methyl-Glutarate [extracellular]. Transport of 3-Methyl-Glutarate, no gene assigned. Closed in the default model.
- Propionyl-Glycine [mitochondria] -> Propionyl-Glycine [cytosol]. Transport of Propionyl-Glycine, Mitochondrial, no gene assigned. Closed in the default model.
- Propionyl-Glycine [cytosol] -> Propionyl-Glycine [extracellular]. Transport of Propionyl-Glycine, Extracellular, no gene assigned. Closed in the default model.
- Mevalonate-Lactone [cytosol] -> Mevalonate-Lactone [extracellular]. Transport of Mevalonate-Lactone, no gene assigned. PMID 11522061. Closed in the default model.
- Tiglyl Glycine [mitochondria] -> Tiglyl Glycine [cytosol]. Transport of Tiglylglycine, Mitochondrial, no gene assigned. Closed in the default model.
- Tiglyl Glycine [cytosol] -> Tiglyl Glycine [extracellular]. Transport of Tiglylglycine, Extracellular, no gene assigned. Closed in the default model.
- 3-Hydroxy-Glutarate [mitochondria] -> 3-Hydroxy-Glutarate [cytosol]. Transport of 3-Hydroxy-Glutarate, Mitochondrial, no gene assigned. PMID 16573641, 18348873, 16111821.
- 3-Hydroxy-Glutarate [cytosol] -> 3-Hydroxy-Glutarate [extracellular]. Transport of 3-Hydroxy-Glutarate, Extracellular, no gene assigned. PMID 16573641, 18348873, 16111821. Closed in the default model.
- Glutaconate [mitochondria] -> Glutaconate [cytosol]. Transport of Glutaconate, Mitochondrial, no gene assigned. PMID 15922108. Closed in the default model.
- Glutaconate [cytosol] -> Glutaconate [extracellular]. Transport of Glutaconate, Extracellular, no gene assigned. PMID 15922108. Closed in the default model.
- 3-Hydroxyisovaleric Acid [mitochondria] -> 3-Hydroxyisovaleric Acid [cytosol]. Transport of 3-Hydroxy-Isovalerate, Mitochondrial, no gene assigned. PMID 4684367, 7116632. Closed in the default model.
- 3-Hydroxyisovaleric Acid [cytosol] -> 3-Hydroxyisovaleric Acid [extracellular]. Transport of 3-Hydroxy-Isovalerate, Extracellular, no gene assigned. PMID 4684367, 7116632. Closed in the default model.
- 3-Hydroxy-Adipate [peroxisome] -> 3-Hydroxy-Adipate [cytosol]. Transport of 3-Hydroxy-Adipate, Peroxisomal, no gene assigned. PMID 2739576. Closed in the default model.
- 3-Hydroxy-Adipate [cytosol] -> 3-Hydroxy-Adipate [extracellular]. Transport of 3-Hydroxy-Adipate, Extracellular, no gene assigned. PMID 2739576. Closed in the default model.
- 3-Hydroxy-Sebacic Acid [peroxisome] -> 3-Hydroxy-Sebacic Acid [cytosol]. Transportof 3-Hydroxy-Sebacic Acid, Peroxisomal, no gene assigned. PMID 8295400, 14708889, 1444166. Closed in the default model.
- 3-Hydroxy-Sebacic Acid [cytosol] -> 3-Hydroxy-Sebacic Acid [extracellular]. Transport of 3-Hydroxy-Sebacic Acid, Extracellular (EC 2.3.1.1), no gene assigned. PMID 8295400, 14708889, 1444166. Closed in the default model.
- 3-Hydoxy-Suberic Acid [peroxisome] -> 3-Hydoxy-Suberic Acid [cytosol]. Transport of 3-Hydoxy-Suberic Acid, Peroxisomal, no gene assigned. PMID 2001377. Closed in the default model.
- 3-Hydoxy-Suberic Acid [cytosol] -> 3-Hydoxy-Suberic Acid [extracellular]. Transport of 3-Hydoxy-Suberic Acid, Extracellular, no gene assigned. PMID 2001377. Closed in the default model.
- 5-Hydroxyhexanoic Acid [cytosol] -> 5-Hydroxyhexanoic Acid [extracellular]. Transport of 5-Hydroxy-Hexanoate, Extracellular (EC 2.6.1.2), no gene assigned. PMID 8371066. Closed in the default model.
- 7-Hydroxy-Octanoate [cytosol] -> 7-Hydroxy-Octanoate [extracellular]. Transport of 7-Hydroxy-Octanoate, Extracellular, no gene assigned. PMID 8799296, 2094705. Closed in the default model.
- Ethylmalonic Acid [cytosol] -> Ethylmalonic Acid [extracellular]. Transport of Ethylmalonic Acid, no gene assigned. PMID 500826, 8283379, 22133302, 8725270. Closed in the default model.
- Hexanoyl-Glycine [cytosol] -> Hexanoyl-Glycine [extracellular]. Transport of Hexanoyl-Glycine, no gene assigned. PMID 500826, 8283379, 22133302, 8725270. Closed in the default model.
- Methyl-Succinate [cytosol] -> Methyl-Succinate [extracellular]. Transport of Methyl-Succinate, no gene assigned. PMID 8799296, 2094705. Closed in the default model.
- Suberyl-Glycine [cytosol] -> Suberyl-Glycine [extracellular]. Transport of Suberyl-Glycine, no gene assigned. PMID 2775902, 947635. Closed in the default model.
- 4-Hydroxy-Butyrate [mitochondria] -> 4-Hydroxy-Butyrate [cytosol]. Transport of 4-Hydroxy-Butyrate, Mitochondrial, no gene assigned. PMID 9553943, 3126356.
- 4-Hydroxy-Butyrate [cytosol] -> 4-Hydroxy-Butyrate [extracellular]. Transport of 4-Hydroxy-Butyrate, Extracellular, no gene assigned. PMID 9553943, 3126356.
- 1-alkyl-2-lysoglycerol-3-phosphocholine [cytosol] + ATP [cytosol] + H2O [cytosol] -> 1-alkyl-2-lysoglycerol-3-phosphocholine [extracellular] + ADP [cytosol] + H+ [cytosol] + Pi [cytosol]. 1-Alkyl 2-Acylglycerol 3-Phosphocholine Transport (EC 3.6.3.44, 3.6.3.1), encoded by ABCB4 or ATP8B1 or ATP8B2 or ABCA1 or ATP10A. PMID 9070263, 11355874, 25947375. Closed in the default model.
- 2-acetyl-1-alkyl-sn-glycero-3-phosphocholine [cytosol] + ATP [cytosol] + H2O [cytosol] -> 2-acetyl-1-alkyl-sn-glycero-3-phosphocholine [extracellular] + ADP [cytosol] + H+ [cytosol] + Pi [cytosol]. Transport of 1-Alkyl 2-Acteylglycerol 3-Phosphocholine (EC 3.6.3.44, 3.6.3.1), encoded by ABCB4 or ATP8B1 or ATP8B2 or ABCA1 or ATP10A. PMID 9070263, 11355874, 25947375. Closed in the default model.
- SM pool [cytosol] -> SM pool [extracellular]. Transport of Sphingomyeline, no gene assigned.
- ATP [cytosol] + digalactosylceramidesulfate [cytosol] + H2O [cytosol] -> ADP [cytosol] + digalactosylceramidesulfate [extracellular] + H+ [cytosol] + Pi [cytosol]. Extracellular Transport of Digalactosylceramidesulfate, Active Transport (EC 3.6.3.44), encoded by ABCB1 or ABCC1. Closed in the default model.
- ATP [cytosol] + H2O [cytosol] + SM pool [cytosol] -> ADP [cytosol] + H+ [cytosol] + Pi [cytosol] + SM pool [extracellular]. Extracellular Transport of Sphingomyeline, Active Transport (EC 3.6.3.44), encoded by ABCB1 or ABCC1. Closed in the default model.
- 2-Hydroxy-Glutarate [cytosol] -> 2-Hydroxy-Glutarate [extracellular]. Transport of 2-Hydroxy-Glutarate, Extracellular, no gene assigned. PMID 16573641. Closed in the default model.
- Glutarate [cytosol] -> Glutarate [extracellular]. Transport of Glutarate, Extracellular, no gene assigned. Closed in the default model.
- 7Z,10Z-Hexadecadienoic Acid [mitochondria] + H+ [inner mitochondria] -> H+ [mitochondria] + 7Z,10Z-Hexadecadienoic Acid [cytosol]. Transport of 7Z, 10Z-Hexadecadienoic Acid into Cytosol, encoded by UCP1. PMID 20388489, 18628202, 11446442, 10428973. Closed in the default model.
- ATP [cytosol] + H2O [cytosol] + 7Z,10Z-Hexadecadienoic Acid [cytosol] -> ADP [cytosol] + H+ [cytosol] + Pi [cytosol] + 7Z,10Z-Hexadecadienoic Acid [extracellular]. Transport of 7Z, 10Z-Hexadecadienoic Acid into Extracellular Space, no gene assigned. PMID 24653705, 9831619, 5555776, 23104810. Closed in the default model.
- (Z,Z,Z)-7,10,13-Hexadecatrienoic Acid [mitochondria] + H+ [inner mitochondria] -> H+ [mitochondria] + (Z,Z,Z)-7,10,13-Hexadecatrienoic Acid [cytosol]. Transport of 7, 10, 13-Hexadecatrienoic Acid into Cytosol, encoded by UCP1. PMID 20388489, 18628202, 11446442, 10428973. Closed in the default model.
- ATP [cytosol] + H2O [cytosol] + (Z,Z,Z)-7,10,13-Hexadecatrienoic Acid [cytosol] -> ADP [cytosol] + H+ [cytosol] + Pi [cytosol] + (Z,Z,Z)-7,10,13-Hexadecatrienoic Acid [extracellular]. Transport of 7, 10, 13-Hexadecatrienoic Acid into Extracellular Space, no gene assigned. PMID 24653705, 9831619, 5555776, 23104810. Closed in the default model.
- Trans-Delta-2-Heptadecanoic Acid [mitochondria] + H+ [inner mitochondria] -> H+ [mitochondria] + Trans-Delta-2-Heptadecanoic Acid [cytosol]. Transport of Trans-Delta-2-Heptadecanoic Acid, Mitochondrial, encoded by UCP1. PMID 20388489, 18628202, 11446442, 10428973. Closed in the default model.
- ATP [cytosol] + H2O [cytosol] + Trans-Delta-2-Heptadecanoic Acid [cytosol] -> ADP [cytosol] + H+ [cytosol] + Pi [cytosol] + Trans-Delta-2-Heptadecanoic Acid [extracellular]. Transport of Trans-Delta-2-Heptadecanoic Acid, Extracellular, no gene assigned. PMID 24653705, 9831619, 5555776, 23104810. Closed in the default model.
- ATP [cytosol] + H2O [cytosol] + Trans,Cis,Cis-2,11,14-Eicosatrienoic Acid [cytosol] -> ADP [cytosol] + H+ [cytosol] + Pi [cytosol] + Trans,Cis,Cis-2,11,14-Eicosatrienoic Acid [extracellular]. Transport of Trans, Cis, Cis-2, 11, 14-Eicosatrienoic Acid, no gene assigned. Closed in the default model.
- 5,8,11,14,17-Eicosapentenoic Acid [mitochondria] + H+ [inner mitochondria] -> H+ [mitochondria] + 5,8,11,14,17-Eicosapentenoic Acid [cytosol]. Transport of 5, 8, 11, 14, 17-Eicosapentenoic Acid, Mitochondrial, encoded by UCP1. PMID 20388489, 18628202, 11446442, 10428973. Closed in the default model.
- ATP [cytosol] + H2O [cytosol] + 5,8,11,14,17-Eicosapentenoic Acid [cytosol] -> ADP [cytosol] + H+ [cytosol] + Pi [cytosol] + 5,8,11,14,17-Eicosapentenoic Acid [extracellular]. Transport of 5, 8, 11, 14, 17-Eicosapentenoic Acid, Extracellular Space, no gene assigned. PMID 24653705, 9831619, 5555776, 23104810. Closed in the default model.
- 4-androstene-3,17-dione [cytosol] + ATP [cytosol] + H2O [cytosol] -> ADP [cytosol] + H+ [cytosol] + Pi [cytosol] + 4-androstene-3,17-dione [extracellular]. Transport of Androst-4-Ene-3, 17-Dione, Extracellular, encoded by ABCB1. PMID 15290871.
- 5alpha-androstane-3alpha,17beta-diol [cytosol] + ATP [cytosol] + H2O [cytosol] -> ADP [cytosol] + H+ [cytosol] + Pi [cytosol] + 5alpha-androstane-3alpha,17beta-diol [extracellular]. Transport of 5Alpha-Androstane-3Alpha, 17Beta-Diol, Extracellular, encoded by ABCB1. PMID 15290871.
- 2-hydroxyestradiol-17beta [cytosol] + ATP [cytosol] + H2O [cytosol] -> ADP [cytosol] + H+ [cytosol] + Pi [cytosol] + 2-hydroxyestradiol-17beta [extracellular]. Transport of 2-Hydroxyestradiol-17Beta, Extracellular, encoded by ABCB1. PMID 15290871. Closed in the default model.
- 2-methoxyestrone [cytosol] + ATP [cytosol] + H2O [cytosol] -> ADP [cytosol] + H+ [cytosol] + Pi [cytosol] + 2-methoxyestrone [extracellular]. Transport of 2-Methoxyestrone, Extracellular, encoded by ABCB1. PMID 15290871. Closed in the default model.
- 2-methoxyestradiol-17beta [cytosol] + ATP [cytosol] + H2O [cytosol] -> ADP [cytosol] + H+ [cytosol] + Pi [cytosol] + 2-methoxyestradiol-17beta [extracellular]. Transport of 2-Methoxyestradiol-17Beta, Extracellular, encoded by ABCB1. PMID 15290871.
- 21-hydroxyallopregnanolone [cytosol] + ATP [cytosol] + H2O [cytosol] -> ADP [cytosol] + H+ [cytosol] + Pi [cytosol] + 21-hydroxyallopregnanolone [extracellular]. Transport of 21-Hydroxyallopregnanolone, Extracellular, encoded by ABCB1. PMID 15290871.
- 11-deoxycortisol [cytosol] + ATP [cytosol] + H2O [cytosol] -> ADP [cytosol] + H+ [cytosol] + Pi [cytosol] + 11-deoxycortisol [extracellular]. Transport of 11-Deoxycortisol, Extracellular, encoded by ABCB1. PMID 15290871.
- 11-deoxycorticosterone [cytosol] + ATP [cytosol] + H2O [cytosol] -> ADP [cytosol] + H+ [cytosol] + Pi [cytosol] + 11-deoxycorticosterone [extracellular]. Transport of 11-Deoxycorticosterone, Extracellular, encoded by ABCB1. PMID 15290871.
- ATP [cytosol] + H2O [cytosol] + pregnenolone [cytosol] -> ADP [cytosol] + H+ [cytosol] + Pi [cytosol] + pregnenolone [extracellular]. Transport of Pregnenolone, Extracellular, encoded by ABCB1. PMID 15290871.
- allopregnanolone [cytosol] + ATP [cytosol] + H2O [cytosol] -> ADP [cytosol] + H+ [cytosol] + Pi [cytosol] + allopregnanolone [extracellular]. Transport of Allopregnanolone, Extracellular, encoded by ABCB1. PMID 15290871.
- 17alpha-hydroxyprogesterone [cytosol] + ATP [cytosol] + H2O [cytosol] -> ADP [cytosol] + H+ [cytosol] + Pi [cytosol] + 17alpha-hydroxyprogesterone [extracellular]. Transport of 17Alpha-Hydroxyprogesterone, Extracellular, encoded by ABCB1. PMID 15290871.
- 17alpha-hydroxypregnenolone [cytosol] + ATP [cytosol] + H2O [cytosol] -> ADP [cytosol] + H+ [cytosol] + Pi [cytosol] + 17alpha-hydroxypregnenolone [extracellular]. Transport of 17Alpha-Hydroxypregnenolone, Extracellular, encoded by ABCB1. PMID 15290871.
- 5alpha-pregnane-3,20-dione [cytosol] + ATP [cytosol] + H2O [cytosol] -> ADP [cytosol] + H+ [cytosol] + Pi [cytosol] + 5alpha-pregnane-3,20-dione [extracellular]. Transport of 5Alpha-Pregnane-3, 20-Dione, Extracellular, encoded by ABCB1. PMID 15290871.
- ATP [cytosol] + H2O [cytosol] + pregnenolone sulfate [cytosol] -> ADP [cytosol] + H+ [cytosol] + Pi [cytosol] + pregnenolone sulfate [extracellular]. Transport of Pregnenolone Sulfate, Extracellular, encoded by ABCB1. PMID 15290871.
- 17alpha-hydroxypregnenolone sulfate [cytosol] + ATP [cytosol] + H2O [cytosol] -> ADP [cytosol] + H+ [cytosol] + Pi [cytosol] + 17alpha-hydroxypregnenolone sulfate [extracellular]. Transport of 17Alpha-Hydroxypregnenolone Sulfate, Extracellular, encoded by ABCB1. PMID 15290871.
- 4-hydroxy-2-nonenal [cytosol] + ATP [cytosol] + H2O [cytosol] -> ADP [cytosol] + H+ [cytosol] + Pi [cytosol] + 4-hydroxy-2-nonenal [extracellular]. Transport (ATP-Dependent) into Extracellular Space (EC 3.6.3.44), encoded by ABCC1. PMID 17121932.
- D-glucarate [extracellular] -> D-glucarate [cytosol]. Transport by Glut-5 Transporter into Extracellular Space, encoded by SLC2A5. PMID 23084044. Rhea 28477, 28474. Closed in the default model.
- 2-hydroxyphenylacetate [cytosol] + H+ [cytosol] <-> H+ [extracellular] + 2-hydroxyphenylacetate [extracellular]. 2-Hydroxyphenylacetate Proton Symport, Cytosol (EC 3.6.3.44), encoded by SLC16A1. PMID 15686408.
- N8-acetylspermidine [cytosol] <-> N8-acetylspermidine [extracellular]. N (8)-Acetylspermidinium Transport, Cytosol, encoded by SLC22A1. PMID 23851697.
- N-methylhistamine [cytosol] -> N-methylhistamine [extracellular]. Facilitated Diffusion Through Uniport Oct1 into Extracellular Space (EC 3.6.3.44), encoded by SLC22A3. PMID 12883891, 16648665. Closed in the default model.
- N-methylsalsolinol [cytosol] -> N-methylsalsolinol [extracellular]. Facilitated Diffusion Through Uniport Oct2 into Extracellular Space, encoded by SLC22A2. PMID 17460754. Closed in the default model.
- salsolinol [cytosol] <-> salsolinol [extracellular]. Facilitated Diffusion Through Uniport Oct2 into Extracellular Space (EC 3.6.3.44), encoded by SLC22A2. PMID 17460754.
- H+ [extracellular] + 2-oxobutyrate [extracellular] <-> 2-oxobutyrate [cytosol] + H+ [cytosol]. Transport by Monocarboxylate Transporter-2 into Extracellular Space, encoded by SLC16A7. PMID 9786900, 17502341.
- 2-oxobutyrate [cytosol] + H+ [cytosol] -> 2-oxobutyrate [mitochondria] + H+ [mitochondria]. MAR05348, encoded by SLC16A8 or SLC16A6 or SLC16A7 or SLC16A3 or SLC16A1 or SLC16A4 or SLC16A5. PMID 12107270, 12739169, 12829793, 17245649, 18375207, 8476015, 8557697, 9786900. MetaNetX MNXR94813.
- 2-oxobutyrate [mitochondria] + H+ [inner mitochondria] -> 2-oxobutyrate [cytosol] + H+ [mitochondria]. MAR05349, encoded by SLC16A8 or SLC16A6 or SLC16A7 or SLC16A3 or SLC16A1 or SLC16A4 or SLC16A5. PMID 17603022, 6240978, 7876265. MetaNetX MNXR105472. Closed in the default model.
- ATP [cytosol] + H2O [cytosol] + protoporphyrin [cytosol] -> ADP [cytosol] + H+ [cytosol] + Pi [cytosol] + protoporphyrin [extracellular]. Transport by ABCg2 into Extracellular Space (EC 3.6.3.44), encoded by ABCG2. PMID 20705604.
- H+ [cytosol] + tyramine [cytosol] <-> H+ [extracellular] + tyramine [extracellular]. Tyraminium Proton Symport, Cytosol (EC 3.6.3.44), encoded by SLC29A4. PMID 16099839.
- H+ [cytosol] + tryptamine [cytosol] -> H+ [extracellular] + tryptamine [extracellular]. Tryptaminium Transport, Cytosol, encoded by SLC29A4. PMID 16099839, 22396231. Closed in the default model.
- H+ [cytosol] + N-methylsalsolinol [cytosol] -> H+ [extracellular] + N-methylsalsolinol [extracellular]. Transport by Pmat Transporter into Extracellular Space (EC 3.6.3.44), encoded by SLC29A4. PMID 26376205. Closed in the default model.
- Na+ [extracellular] + selenomethionine [extracellular] -> Na+ [cytosol] + selenomethionine [cytosol]. Transport in via Sodium Symport into Extracellular Space, encoded by (CLTRN and SLC6A19) or (ACE2 and SLC6A19) or SLC38A1 or SLC38A2 or SLC22A5 or SLC6A14. PMID 2723818. Closed in the default model.
- selenomethionine [extracellular] <-> selenomethionine [cytosol]. Assumed Passive Diffusion into Extracellular Space, no gene assigned.
- 5(S)-HEPE [cytosol] + ATP [cytosol] + H2O [cytosol] -> ADP [cytosol] + H+ [cytosol] + Pi [cytosol] + 5(S)-HEPE [extracellular]. Transport (ATP-Dependent) into Extracellular Space, encoded by ABCC1 or ABCC4. PMID 18353444, 23945567.
- 5,15-DiHETE [cytosol] + ATP [cytosol] + H2O [cytosol] -> ADP [cytosol] + H+ [cytosol] + Pi [cytosol] + 5,15-DiHETE [extracellular]. Transport (ATP-Dependent) into Extracellular Space (EC 3.6.3.44), encoded by ABCC1 or ABCC4. PMID 18353444, 23945567.
- 15-deoxy-prostaglandin J2 [cytosol] + ATP [cytosol] + H2O [cytosol] -> ADP [cytosol] + H+ [cytosol] + Pi [cytosol] + 15-deoxy-prostaglandin J2 [extracellular]. Transport (ATP-Dependent) into Extracellular Space, encoded by ABCC1 or ABCC4. PMID 12835412, 18353444. Closed in the default model.
- 11-dehydro-thromboxane B2 [cytosol] + ATP [cytosol] + H2O [cytosol] -> ADP [cytosol] + H+ [cytosol] + Pi [cytosol] + 11-dehydro-thromboxane B2 [extracellular]. Transport (ATP-Dependent) into Extracellular Space (EC 3.6.3.44), encoded by ABCC1 or ABCC4. PMID 12835412, 18353444.
- quinonoid dihydrobiopterin [extracellular] <-> quinonoid dihydrobiopterin [cytosol]. Transport by Ent1/Ent2 into Extracellular Space, encoded by SLC29A1 or SLC29A2. PMID 20956085.
- ATP [cytosol] + H2O [cytosol] + sphingosine-1-phosphate [cytosol] -> ADP [cytosol] + H+ [cytosol] + Pi [cytosol] + sphingosine-1-phosphate [extracellular]. Export Mediated by ATP Binding Cassette (ABC) Transporters (EC 3.6.3.44), encoded by ABCC1 or ABCA1. Closed in the default model.
- tyramine [cytosol] -> tyramine [extracellular]. Tyraminium Transport, Cytosol (EC 3.6.3.44), encoded by SLC22A2 or SLC22A3 or SLC22A1. PMID 16722235. Closed in the default model.
- 1,3-diaminopropane [cytosol] <-> 1,3-diaminopropane [extracellular]. Facilitated Diffusion Through Uniport Octs Transporters into Extracellular Space, encoded by SLC22A2 or SLC22A3 or SLC22A1. PMID 23458604, 21128598.
- 3,4-dihydroxyphenylacetate [cytosol] <-> 3,4-dihydroxyphenylacetate [extracellular]. (3, 4-Dihydroxyphenyl)Acetate (Dopac) Transport, Cytosol, encoded by SLC22A8 or SLC22A6. PMID 14737013.
- 3,4-dihydroxymandelate [cytosol] <-> 3,4-dihydroxymandelate [extracellular]. 3, 4-Dihydroxymandelate Transport, Cytosol, encoded by SLC22A8 or SLC22A6. PMID 14737013.
- 5-methoxytryptophol [cytosol] <-> 5-methoxytryptophol [extracellular]. 5-Methoxytryptophol Transport, Cytosol, encoded by SLC22A8 or SLC22A6. PMID 14737013.
- isobutyrylglycine [mitochondria] -> isobutyrylglycine [cytosol]. Transport of Isobutyrylglycine into Cytosol, no gene assigned. PMID 20836999. Closed in the default model.
- isobutyrylglycine [cytosol] -> isobutyrylglycine [extracellular]. Transport of Isobutyrylglycine into Extracellular Space (EC 3.1.2.2), no gene assigned. PMID 20836999. Closed in the default model.
- N-acetyl-L-cysteine [mitochondria] <-> N-acetyl-L-cysteine [cytosol]. Transport of N-Acetyl-L-Cysteine into Cytosol, no gene assigned.
- N-acetyl-L-cysteine [cytosol] <-> N-acetyl-L-cysteine [extracellular]. Transport of N-Acetyl-L-Cysteine into Extracellular Space, no gene assigned.
- 4-coumarate [mitochondria] -> 4-coumarate [cytosol]. Transport of Trans-4-Coumarate, Mitochondrial, no gene assigned. Closed in the default model.
- 4-hydroxybenzoate [cytosol] -> 4-hydroxybenzoate [extracellular]. Transport of 4-Hydroxybenzoate, Extracellular Space, no gene assigned.
- succinate semialdehyde [mitochondria] -> succinate semialdehyde [cytosol]. Transport of Succinic Semialdehyde, Mitochondrial, no gene assigned. Closed in the default model.
- succinate semialdehyde [cytosol] -> succinate semialdehyde [extracellular]. Transport of Succinic Semialdehyde, Extracellular Space (EC 3.1.2.2), no gene assigned. Closed in the default model.
- 15(R)-HEPE [endoplasmic reticulum] + ATP [endoplasmic reticulum] + H2O [endoplasmic reticulum] -> 15(R)-HEPE [cytosol] + ADP [endoplasmic reticulum] + H+ [endoplasmic reticulum] + Pi [endoplasmic reticulum]. Transport of 15(R)-HEPE, Endoplasmatic Reticulum, Active Transport, no gene assigned. PMID 24653705, 9831619, 5555776, 23104810. Closed in the default model.
- 15(R)-HEPE [cytosol] + ATP [cytosol] + H2O [cytosol] -> ADP [cytosol] + H+ [cytosol] + Pi [cytosol] + 15(R)-HEPE [extracellular]. Transport of 15(R)-HEPE, Extracellular Space, Active Transport (EC 3.1.2.2), no gene assigned. PMID 24653705, 9831619, 5555776, 23104810.
- ecgonine-methyl ester [endoplasmic reticulum] -> ecgonine-methyl ester [cytosol]. Transport of Succinic Semialdehyde, Mitochondrial, no gene assigned. Closed in the default model.
- ecgonine-methyl ester [cytosol] <-> ecgonine-methyl ester [extracellular]. Transport of Succinic Semialdehyde, Extracellular Space, no gene assigned.
- 12-hydroxy-arachidonate [endoplasmic reticulum] + ATP [endoplasmic reticulum] + H2O [endoplasmic reticulum] -> ADP [endoplasmic reticulum] + H+ [endoplasmic reticulum] + Pi [endoplasmic reticulum] + 12-hydroxy-arachidonate [cytosol]. Transport of 12 Hydroxy Arachidonic Acid, Endoplasmatic Reticulum, Active Transport, no gene assigned. PMID 9831619, 5555776, 23104810.
- ATP [cytosol] + H2O [cytosol] + 12-hydroxy-arachidonate [cytosol] -> ADP [cytosol] + H+ [cytosol] + Pi [cytosol] + 12-hydroxy-arachidonate [extracellular]. Transport of 12 Hydroxy Arachidonic Acid, Extracellular Space, Active Transport, no gene assigned. PMID 9831619, 5555776, 23104810.
- 18-hydroxy-arachidonate [endoplasmic reticulum] + ATP [endoplasmic reticulum] + H2O [endoplasmic reticulum] -> ADP [endoplasmic reticulum] + H+ [endoplasmic reticulum] + Pi [endoplasmic reticulum] + 18-hydroxy-arachidonate [cytosol]. Transport of 18 Hydroxy Arachidonic Acid, Endoplasmatic Reticulum, Active Transport, no gene assigned. PMID 9831619, 5555776, 23104810.
- ATP [cytosol] + H2O [cytosol] + 18-hydroxy-arachidonate [cytosol] -> ADP [cytosol] + H+ [cytosol] + Pi [cytosol] + 18-hydroxy-arachidonate [extracellular]. Transport of 18 Hydroxy Arachidonic Acid, Extracellular Space, Active Transport, no gene assigned. PMID 9831619, 5555776, 23104810.
- squalene [endoplasmic reticulum] -> squalene [cytosol]. Transport of Squalene, Endoplasmatic Reticulum, within Chylomicron, no gene assigned. PMID 10998465. MetaNetX MNXR104530. Closed in the default model.
- squalene [cytosol] -> squalene [extracellular]. Transport of Squalene, Extracellular Space, within Chylomicron, no gene assigned. PMID 10998465.
- 5-guanidino-2-oxopentanoate [peroxisome] <-> 5-guanidino-2-oxopentanoate [cytosol]. Transport of 5-Guanidino-2-Oxopentanoic Acid, Peroxisomal, no gene assigned.
- 5-guanidino-2-oxopentanoate [cytosol] <-> 5-guanidino-2-oxopentanoate [extracellular]. Transport of 5-Guanidino-2-Oxopentanoic Acid, Extracellular, no gene assigned.
- ATP [cytosol] + dehydroepiandrosterone [cytosol] + H2O [cytosol] -> ADP [cytosol] + H+ [cytosol] + Pi [cytosol] + dehydroepiandrosterone [extracellular]. Transport of 3Beta-Hydroxyandrost-5-En-17-One, no gene assigned. PMID 15448171.
- 16alpha-hydroxydehydroepiandrosterone [endoplasmic reticulum] + ATP [cytosol] + H2O [cytosol] -> ADP [cytosol] + H+ [cytosol] + Pi [cytosol] + 16alpha-hydroxydehydroepiandrosterone [cytosol]. Transport of 16Alpha-Hydroxydehydroepiandrosterone, Endoplasmatic Reticulum, no gene assigned. PMID 15290871. Closed in the default model.
- ATP [cytosol] + H2O [cytosol] + 16alpha-hydroxydehydroepiandrosterone [cytosol] -> ADP [cytosol] + H+ [cytosol] + Pi [cytosol] + 16alpha-hydroxydehydroepiandrosterone [extracellular]. Transport of 16Alpha-Hydroxydehydroepiandrosterone, Extracellular, encoded by ABCB1. PMID 15290871. Closed in the default model.
- 5alpha-androstane-3,17-dione [endoplasmic reticulum] + ATP [cytosol] + H2O [cytosol] -> 5alpha-androstane-3,17-dione [cytosol] + ADP [cytosol] + H+ [cytosol] + Pi [cytosol]. Transport of 5Alpha-Androstane-3, 17-Dione, Endoplasmatic Reticulum, no gene assigned. PMID 15290871.
- 5alpha-androstane-3,17-dione [cytosol] + ATP [cytosol] + H2O [cytosol] -> ADP [cytosol] + H+ [cytosol] + Pi [cytosol] + 5alpha-androstane-3,17-dione [extracellular]. Transport of 5Alpha-Androstane-3, 17-Dione, Extracellular, encoded by ABCB1. PMID 15290871.
- ATP [cytosol] + estrone [cytosol] + H2O [cytosol] -> ADP [cytosol] + H+ [cytosol] + Pi [cytosol] + estrone [extracellular]. Transport of Estrone, Extracellular, no gene assigned. PMID 15290871, 11105986.
- 2-hydroxyestrone [cytosol] + ATP [cytosol] + H2O [cytosol] -> ADP [cytosol] + H+ [cytosol] + Pi [cytosol] + 2-hydroxyestrone [extracellular]. Transport of 2-Hydroxyestrone, Extracellular, no gene assigned. PMID 15290871, 11105986.
- cholesterol-ester-palm [endoplasmic reticulum] -> cholesterol-ester-palm [cytosol]. Transport of Cholesterol-Ester-Palm, Endoplasmatic Reticulum, within Lipoproteins, no gene assigned. PMID 10998465. Closed in the default model.
- cholesterol-ester-palm [cytosol] -> cholesterol-ester-palm [extracellular]. Transport of Cholesterol-Ester-Palm, Extracellular Space, within Lipoproteins, no gene assigned. PMID 10998465. Closed in the default model.
- 24-hydroxycholesterol [endoplasmic reticulum] -> 24-hydroxycholesterol [cytosol]. Transport of (24S)-24-Hydroxycholesterol, Endoplasmatic Reticulum, within Lipoproteins, no gene assigned. PMID 10998465. Closed in the default model.
- 24-hydroxycholesterol [cytosol] -> 24-hydroxycholesterol [extracellular]. Transport of (24S)-24-Hydroxycholesterol, Extracellular Space, within Lipoproteins, no gene assigned. PMID 10998465.
- 25-hydroxycholesterol [endoplasmic reticulum] -> 25-hydroxycholesterol [cytosol]. Transport of 25-Hydroxycholesterol, Endoplasmatic Reticulum, within Lipoproteins, no gene assigned. PMID 10998465.
- 25-hydroxycholesterol [cytosol] -> 25-hydroxycholesterol [extracellular]. Transport of 25-Hydroxycholesterol, Extracellular Space, within Lipoproteins, no gene assigned. PMID 10998465.
- desmosterol [endoplasmic reticulum] -> desmosterol [cytosol]. Transport of Desmosterol, Endoplasmatic Reticulum, within Lipoproteins, no gene assigned. PMID 10998465.
- desmosterol [cytosol] -> desmosterol [extracellular]. Transport of Desmosterol, Extracellular Space, within Lipoproteins, no gene assigned. PMID 10998465.
- 3-iodo-L-tyrosine [cytosol] + Na+ [extracellular] <-> Na+ [cytosol] + 3-iodo-L-tyrosine [extracellular]. Transport of 3-Iodo-L-Tyrosine, no gene assigned.
- 3,5-diiodo-L-tyrosine [cytosol] + Na+ [extracellular] <-> Na+ [cytosol] + 3,5-diiodo-L-tyrosine [extracellular]. Transport of 3, 5-Diiodo-L-Tyrosine, no gene assigned.